One subsystem of universe_grampos (cdanielmachado/carveme), a genome-scale metabolic model of an organism or community that the file does not name: 20 reactions.
The model file names no subsystems; reactions are grouped by the subsystem or pathway that their identifiers have in BiGG, VMH, KEGG or MetaCyc, so a group may be only a fragment of its pathway.

reaction | equation | compartment | EC | gene rule | PMID
Alkaline phosphatase  Dihydroneopterin | 2-Amino-4-hydroxy-6-(erythro-1,2,3-trihydroxypropyl)dihydropteridine triphosphate + 3 H2O => Dihydroneopterin + 2 H+ + 3 Phosphate | cytosol | 3.1.3.1 | - | -
Folate reductase | Folate + Nicotinamide adenine dinucleotide phosphate - reduced + H+ => 7,8-Dihydrofolate + Nicotinamide adenine dinucleotide phosphate | cytosol | 1.5.1.3 | - | -
Formimidoyltransferase cyclodeaminase reversible | 5-Formiminotetrahydrofolate + 2 H+ => 5,10-Methenyltetrahydrofolate + Ammonium | cytosol | 4.3.1.4 | - | -
Methenyltetrahydrofolate cyclohydrolase | H2O + 5,10-Methenyltetrahydrofolate <=> 10-Formyltetrahydrofolate + H+ | cytosol | 1.5.1.15, 3.5.4.9 | - | -
Formyltetrahydrofolate deformylase | 10-Formyltetrahydrofolate + H2O => Formate + H+ + 5,6,7,8-Tetrahydrofolate | cytosol | 3.5.1.10 | - | -
Formate-tetrahydrofolate ligase | ATP + Formate + 5,6,7,8-Tetrahydrofolate => 10-Formyltetrahydrofolate + ADP + Phosphate | cytosol | 6.3.4.3 | - | -
Glycine Cleavage System | Glycine + Nicotinamide adenine dinucleotide + 5,6,7,8-Tetrahydrofolate => CO2 + 5,10-Methylenetetrahydrofolate + Nicotinamide adenine dinucleotide - reduced + Ammonium | cytosol | 1.4.4.2, 1.8.1.4, 2.1.2.10 | - | -
Methylenetetrahydrofolate dehydrogenase (NADP) | 5,10-Methylenetetrahydrofolate + Nicotinamide adenine dinucleotide phosphate <=> 5,10-Methenyltetrahydrofolate + Nicotinamide adenine dinucleotide phosphate - reduced | cytosol | 1.5.1.5 | - | -
Methenyltetrahydrofolate cyclohydrolase | H2O + 5,10-Methenyltetrahydrofolate => 10-Formyltetrahydrofolate + H+ | cytosol | 1.5.1.15, 3.5.4.9 | - | -
Tetrahydrofolate aminomethyltransferase | H2O + 5,10-Methenyltetrahydrofolate => 5-Formyltetrahydrofolate + H+ | cytosol | 2.1.2.10 | - | -
Aminomethyltransferase | 5-Formyltetrahydrofolate + H+ => H2O + 5,10-Methenyltetrahydrofolate | cytosol | 2.1.2.10 | - | -
5 formethyltetrahydrofolate cyclo ligase | 5-Formyltetrahydrofolate + ATP => ADP + 5,10-Methenyltetrahydrofolate + Phosphate | cytosol | 6.3.3.2 | - | -
5-Formyltetrahydrofolate | 5-Formyltetrahydrofolate + L-Glutamate => N-Formyl-L-glutamate + 5,6,7,8-Tetrahydrofolate | cytosol | 2.1.2.5 | - | -
Methylenetetrahydrofolate dehydrogenase  NAD | 5,10-Methylenetetrahydrofolate + Nicotinamide adenine dinucleotide => 5,10-Methenyltetrahydrofolate + Nicotinamide adenine dinucleotide - reduced | cytosol | 1.5.1.15 | - | -
5,10-methylenetetrahydrofolate reductase (NADH) | 2 H+ + 5,10-Methylenetetrahydrofolate + Nicotinamide adenine dinucleotide - reduced => 5-Methyltetrahydrofolate + Nicotinamide adenine dinucleotide | cytosol | 1.5.1.20 | - | -
5 10 methylenetetrahydrofolatereductase  NADPH | 2 H+ + 5,10-Methylenetetrahydrofolate + Nicotinamide adenine dinucleotide phosphate - reduced => 5-Methyltetrahydrofolate + Nicotinamide adenine dinucleotide phosphate | cytosol | 1.5.1.20 | - | -
Glycolaldehyde dehydrogenase | Glycolaldehyde + H2O + Nicotinamide adenine dinucleotide => Glycolate + 2 H+ + Nicotinamide adenine dinucleotide - reduced | cytosol | 1.2.1.21 | - | -
2-amino-4-hydroxy-6-hydroxymethyldihydropteridine diphosphokinase | 2 Amino 4 hydroxy 6 hydroxymethyl 7 8 dihydropteridine + ATP => 2 Amino 4 hydroxy 6 hydroxymethyl 7 8 dihydropteridine diphosphate + AMP + H+ | cytosol | - | - | -
Dihydropteroate synthase | 2 Amino 4 hydroxy 6 hydroxymethyl 7 8 dihydropteridine diphosphate + 4-Aminobenzoate => Dihydropteroate + Diphosphate | cytosol | 2.5.1.15 | - | -
Unk 49 | 2-Amino-4-hydroxy-6-(erythro-1,2,3-trihydroxypropyl)dihydropteridine triphosphate + 2 H2O => Dihydroneopterin + H+ + Phosphate + Diphosphate | cytosol | - | - | -

Subsystem: Folate Metabolism